tRNA charging in an organism or community that the file does not name
Subsystem of EhellemSwiss (maureencarey/paradigm), a genome-scale metabolic model of an organism or community that the file does not name. It holds 20 reactions and 22 genes.
The model file names no subsystems; reactions are grouped by the subsystem or pathway that their identifiers have in BiGG, VMH, KEGG or MetaCyc, so a group may be only a fragment of its pathway.

1. Alanyl-tRNA synthetase (ALATRS), EC 6.1.1.7
   L-Alanine + ATP + TRNA(Ala) → L-Alanyl-tRNA(Ala) + AMP + Diphosphate  (cytoplasm)
   Genes: KMI_021420-t26_1-p1

2. Arginyl-tRNA synthetase (ARGTRS), EC 6.1.1.19
   L-Arginine + ATP + TRNA(Arg) → AMP + L-Arginyl-tRNA(Arg) + Diphosphate  (cytoplasm)
   Genes: KMI_080480-t26_1-p1

3. Aspartyl-tRNA synthetase (ASPTRS), EC 6.1.1.12, 6.1.1.23
   L-Aspartate + ATP + TRNA(Asp) → AMP + L-Aspartyl-tRNA(Asp) + Diphosphate  (cytoplasm)
   Genes: KMI_060700-t26_1-p1

4. Lysyl-tRNA synthetase (LYSTRS), EC 6.1.1.6
   ATP + L-Lysine + TRNA(Lys) → AMP + L-Lysine-tRNA (Lys) + Diphosphate  (cytoplasm)
   Genes: KMI_040470-t26_1-p1

5. Valyl-tRNA synthetase (VALTRS), EC 6.1.1.9
   ATP + TRNA(Val) + L-Valine → AMP + Diphosphate + L-Valyl-tRNA(Val)  (cytoplasm)
   Genes: KMI_041050-t26_1-p1 or KMI_060180-t26_1-p1

6. Phenylalanyl-tRNA synthetase (PHETRS), EC 6.1.1.20
   ATP + L-Phenylalanine + TRNA(Phe) → AMP + L-Phenylalanyl-tRNA(Phe) + Diphosphate  (cytoplasm)
   Genes: (KMI_040790-t26_1-p1 and KMI_071620-t26_1-p1) or KMI_071620-t26_1-p1

7. Cysteinyl-tRNA synthetase (CYSTRS), EC 6.1.1.16, 6.1.1.15
   ATP + L-Cysteine + TRNA(Cys) → AMP + L-Cysteinyl-tRNA(Cys) + Diphosphate  (cytoplasm)
   Genes: KMI_080410-t26_1-p1

8. Leucyl-tRNA synthetase (LEUTRS), EC 6.1.1.4
   ATP + L-Leucine + TRNA(Leu) → AMP + L-Leucyl-tRNA(Leu) + Diphosphate  (cytoplasm)
   Genes: KMI_060180-t26_1-p1

9. Methionyl-tRNA synthetase (METTRS), EC 6.1.1.10
   ATP + L-Methionine + TRNA(Met) → AMP + L-Methionyl-tRNA (Met) + Diphosphate  (cytoplasm)
   Genes: KMI_041460-t26_1-p1 or KMI_110720-t26_1-p1

10. Threonyl-tRNA synthetase (THRTRS), EC 6.1.1.3
   ATP + L-Threonine + TRNA(Thr) → AMP + Diphosphate + L-Threonyl-tRNA(Thr)  (cytoplasm)
   Genes: KMI_021280-t26_1-p1 or KMI_071530-t26_1-p1

11. Tryptophanyl-tRNA synthetase (TRPTRS), EC 6.1.1.2
   ATP + TRNA(Trp) + L-Tryptophan → AMP + Diphosphate + L-Tryptophanyl-tRNA(Trp)  (cytoplasm)
   Genes: KMI_110350-t26_1-p1

12. Asparaginyl-tRNA synthetase (ASNTRS), EC 6.1.1.22
   L-Asparagine + ATP + TRNA Asn C10H17O10PR2 → AMP + L-Asparaginyl-tRNA(Asn) + Diphosphate  (cytoplasm)
   Genes: KMI_091710-t26_1-p1

13. Glutaminyl-tRNA synthetase (GLNTRS), EC 6.1.1.18
   ATP + L-Glutamine + TRNA(Gln) → AMP + L-Glutaminyl-tRNA(Gln) + Diphosphate  (cytoplasm)
   Genes: KMI_021130-t26_1-p1 or KMI_101390-t26_1-p1

14. Glycyl-tRNA synthetase (GLYTRS), EC 6.1.1.14
   ATP + Glycine + TRNA(Gly) → AMP + Glycyl-tRNA(Gly) + Diphosphate  (cytoplasm)
   Genes: KMI_101740-t26_1-p1

15. Histidyl-tRNA synthetase (HISTRS), EC 6.1.1.21
   ATP + L-Histidine + TRNA(His) → AMP + L-Histidyl-tRNA(His) + Diphosphate  (cytoplasm)
   Genes: KMI_060550-t26_1-p1

16. Isoleucyl-tRNA synthetase (ILETRS), EC 6.1.1.5
   ATP + L-Isoleucine + TRNA(Ile) → AMP + L-Isoleucyl-tRNA(Ile) + Diphosphate  (cytoplasm)
   Genes: KMI_110930-t26_1-p1

17. Prolyl-tRNA synthetase (PROTRS), EC 6.1.1.15
   ATP + L-Proline + TRNA(Pro) → AMP + Diphosphate + L-Prolyl-tRNA(Pro)  (cytoplasm)
   Genes: KMI_021280-t26_1-p1

18. Seryl-tRNA synthetase (SERTRS), EC 6.1.1.11
   ATP + L-Serine + TRNA(Ser) → AMP + Diphosphate + L-Seryl-tRNA(Ser)  (cytoplasm)
   Genes: KMI_040640-t26_1-p1

19. Tyrosyl-tRNA synthetase (TYRTRS), EC 6.1.1.1
   ATP + TRNA(Tyr) + L-Tyrosine → AMP + Diphosphate + L-Tyrosyl-tRNA(Tyr)  (cytoplasm)
   Genes: KMI_051140-t26_1-p1

20. Seryl-tRNA synthetase (selenocystein) (SERTRS2), EC 6.1.1.11
   ATP + L-Serine + TRNA(SeCys) → AMP + Diphosphate + L-Seryl-tRNA(Sec)  (cytoplasm)